One subsystem of iCZ870_MM (zhangxinyuya/ecCZ870), a genome-scale metabolic model of an organism or community that the file does not name: 15 reactions and 13 genes.
The model file names no subsystems; reactions are grouped by the subsystem or pathway that their identifiers have in BiGG, VMH, KEGG or MetaCyc, so a group may be only a fragment of its pathway.

- Neu5Ac ⇌ Pyruvate + N-Acetyl-D-mannosamine in the cytosol. N-Acetylneuraminate pyruvate-lyase (N-acetyl-D-mannosamine-forming) (EC 4.1.3.3), no gene assigned.
- ATP + N-Acetyl-D-mannosamine ⇌ ADP + H+ + N-Acetylmannosamine 6-phosphate in the cytosol. ATP:N-acyl-D-mannosamine 6-phosphotransferase (EC 2.7.1.60), encoded by CEY17_RS13530.
- N-Acetyl-D-glucosamine 6-phosphate ⇌ N-Acetylmannosamine 6-phosphate in the cytosol. N-Acetyl-D-glucosamine 6-phosphate 2-epimerase (EC 5.1.3.9), encoded by CEY17_RS13550.
- H2O + N-Acetyl-D-glucosamine 6-phosphate ⇌ Acetate + D-Glucosamine phosphate in the cytosol. N-Acetyl-D-glucosamine-6-phosphate amidohydrolase (EC 3.5.1.25), encoded by CEY17_RS13520.
- H2O + D-Glucosamine phosphate → NH3 + D-fructose-6-phosphate in the cytosol. D-glucosamine-6-phosphate aminohydrolase (ketol isomerizing) (EC 3.5.99.6), encoded by nagB.
- D-Glucosamine1-phosphate ⇌ D-Glucosamine phosphate in the cytosol. D-Glucosamine 1-phosphate 1,6-phosphomutase (EC 5.4.2.10), encoded by glmM.
- Acetyl-CoA + D-Glucosamine1-phosphate → CoA + H+ + N-Acetyl-D-glucosamine1-phosphate in the cytosol. Acetyl-CoA:D-glucosamine-1-phosphate N-acetyltransferase (EC 2.3.1.157), encoded by glmU.
- UTP + N-Acetyl-D-glucosamine1-phosphate ⇌ PPi + UDP-N-acetylglucosamine in the cytosol. UTP:N-acetyl-alpha-D-glucosamine-1-phosphate uridylyltransferase (EC 2.7.7.23), encoded by glmU or glgC.
- H2O + UDP-N-acetylglucosamine → UDP + N-Acetyl-D-mannosamine in the cytosol. UDP-N-acetyl-D-glucosamine 2-epimerase (EC 3.2.1.183), encoded by wecB.
- UDP-N-acetylglucosamine ⇌ UDP-N-acetyl-D-galactosamine in the cytosol. UDP-N-acetyl-D-glucosamine 4-epimerase (EC 5.1.3.2), encoded by galE or CEY17_RS01870 or galE.
- UDP-N-acetylglucosamine ⇌ UDP-N-acetyl-D-mannosamine in the cytosol. UDP-N-acetyl-D-glucosamine 2-epimerase (EC 5.1.3.14), encoded by wecB.
- H2O + UDP-N-acetyl-D-mannosamine → UDP + N-Acetyl-D-mannosamine in the cytosol. N-acetyl-D-mannosamine N-acetylmannosaminohydrolase (EC 3.2.1.-), encoded by wecB.
- H2O + 2 NAD + UDP-N-acetyl-D-mannosamine → 2 NADH + 3 H+ + UDP-N-acetyl-D-mannosaminouronate in the cytosol. UDP-N-acetyl-D-mannosamine:NAD+ 1-oxidoreductase (EC 1.1.1.-), encoded by wecC.
- UDP-N-acetylglucosamine + Phosphoenolpyruvate ⇌ Phosphate + UDP-N-acetylglucosamine enolpyruvate in the cytosol. Phosphoenolpyruvate:UDP-N-acetyl-D-glucosamine 1-carboxyvinyl-transferase (EC 2.5.1.7), encoded by murA.
- NADPH + H+ + UDP-N-acetylglucosamine enolpyruvate → NADP + UDP-MurNAc in the cytosol. UDP-N-acetylmuramate:NADP+ oxidoreductase (EC 1.3.1.98), encoded by CEY17_RS02270.

Genes: wecB, glmU, glgC, galE, CEY17_RS01870, murA, nagB, CEY17_RS13520, glmM, CEY17_RS13550, CEY17_RS13530, CEY17_RS02270, wecC

Subsystem: Amino sugar and nucleotide sugar metabolism